Thiamine metabolism in Dialister pneumosintes
Subsystem of 39950.6 (emmamglass/ProbioticsAndWomensHealth), a genome-scale metabolic model of Dialister pneumosintes. It holds 9 reactions and 9 genes.
The model file names no subsystems; reactions are grouped by the subsystem or pathway that their identifiers have in BiGG, VMH, KEGG or MetaCyc, so a group may be only a fragment of its pathway.
Identifiers like dpn:BCB69_03210 are KEGG genes, often of other species, which seem to stand in for this genome's matching genes.

reaction | equation | compartment | EC | gene rule | PMID
rxn31983_c: Hydroxyethylthiazole Kinase | 4-Methyl-5--2-hydroxyethyl-thiazole + ATP <-> 4-Methyl-5--2-phosphoethyl-thiazole + ADP + H+ | cytosol | 2.7.1.50 | dpn:BCB69_03210 | -
rxn29006_c: Tmp-Ppase | 4-Amino-2-methyl-5-diphosphomethylpyrimidine + H+ + 4-Methyl-5--2-phosphoethyl-thiazole <-> PPi + Thiamine phosphate | cytosol | 2.5.1.3 | dpn:BCB69_03205 | -
rxn33098_c: Rxnqt-4191.D | Thiamine phosphate + H2O -> Thiamin + Phosphate + H+ | cytosol | 3.1.3.-, 3.1.3.100, 3.1.3.2 | dpn:BCB69_02530 or llm:llmg_1854 or psuu:Psuf_007680 | -
rxn31790_c: Thiamin Diphosphate Phosphohydrolase | TPP + H2O <-> Phosphate + H+ + Thiamine phosphate | cytosol | 3.6.1.15 | dpn:BCB69_02530 or psuu:Psuf_007680 | -
rxn01538_c: ATP:thiamine phosphotransferase | ADP + Thiamine phosphate -> ATP + Thiamin | cytosol | 2.7.1.89 | osg:BST96_09565 | -
rxn38718_c: ATP:thiamin-phosphate phosphotransferase | ATP + Thiamine phosphate -> ADP + TPP | cytosol | 2.7.4.16 | dpn:BCB69_04055 | -
rxn27845_c: 1-Deoxy-D-Xylulose-5-Phosphate Synthase | Pyruvate + H+ + Glyceraldehyde3-phosphate -> 1-deoxy-D-xylulose5-phosphate + CO2 | cytosol | 2.2.1.7 | dpn:BCB69_00460 | -
rxn28046_c: Hydroxymethylpyrimidine Kinase (Phosphorylating) | Toxopyrimidine + ATP <-> ADP + H+ + 4-Amino-5-phosphomethyl-2-methylpyrimidine | cytosol | 2.7.1.49 | dpn:BCB69_05185 | -
rxn28109_c: Hydroxymethylpyrimidine Phosphokinase | 4-Amino-5-phosphomethyl-2-methylpyrimidine + ATP <-> ADP + 4-Amino-2-methyl-5-diphosphomethylpyrimidine | cytosol | 2.7.4.7 | dpn:BCB69_05185 | -